Primary bile acid biosynthesis in Lactiplantibacillus plantarum
Subsystem of Lactobacillus plantarum strain 5-2 (Tjmoutinho/Lactobacillus), a genome-scale metabolic model of Lactiplantibacillus plantarum. It holds 6 reactions and 5 genes.
The model file names no subsystems; reactions are grouped by the subsystem or pathway that their identifiers have in BiGG, VMH, KEGG or MetaCyc, so a group may be only a fragment of its pathway.

1. chenodeoxycholoyltaurine amidohydrolase (rxn02796_c), EC 3.5.1.24, 3.5.1.74
   H2O + Taurochenodeoxycholate <=> Taurine + Chenodiol  (cytosol)
   Genes: 1590_._152_._peg_._1761

2. Taurocholate amidohydrolase (rxn02015_c), EC 3.5.1.24
   H2O + Taurocholate <=> Taurine + Cholate  (cytosol)
   Genes: 1590_._152_._peg_._1761

3. Glycocholate amidohydrolase (rxn04068_c), EC 3.5.1.24
   H2O + Glycocholate <=> Glycine + Cholate  (cytosol)
   Genes: 1590_._152_._peg_._1761

4. Glycochenodeoxycholate amidohydrolase (rxn02795_c), EC 3.5.1.24
   H2O + Glycochenodeoxycholate <=> Glycine + Chenodiol  (cytosol)
   Genes: 1590_._152_._peg_._1761

5. 3alpha,7alpha,12alpha-trihydroxy-5beta-cholanoyl-CoA:propanoyl-CoA C-acyltransferase (rxn02639_c), EC 2.3.1.176
   Propionyl-CoA + Choloyl-CoA <=> CoA + 3alpha,7alpha,12alpha-Trihydroxy-5beta-24-oxocholestanoyl-CoA  (cytosol)
   Genes: 1590_._152_._peg_._1718 or 1590_._152_._peg_._2403 or 1590_._152_._peg_._2487 or 1590_._152_._peg_._356

6. Propanoyl-CoA:acetyl-CoA C-acyltransferase (rxn14138_c), EC 2.3.1.176
   Propionyl-CoA + Chenodeoxycholoyl-CoA <=> CoA + 3alpha,7alpha-Dihydroxy-5beta-24-oxocholestanoyl-CoA  (cytosol)
   Genes: 1590_._152_._peg_._1718 or 1590_._152_._peg_._2403 or 1590_._152_._peg_._2487 or 1590_._152_._peg_._356